1208_or_mb1_mdr_rdr_dp_mb2_lib_bz_fix (JorgeAEP/JorgeEspejel_MasterThesis): Methionine Metabolism
Organism: an organism or community that the file does not name
17 reactions and 16 genes.
The model file names no subsystems; reactions are grouped by the subsystem or pathway that their identifiers have in BiGG, VMH, KEGG or MetaCyc, so a group may be only a fragment of its pathway.

1. Homoserine O trans acetylase, EC 2.3.1.31
   Acetyl-CoA + L-Homoserine => O Acetyl L homoserine + CoA  (cytosol)
   Genes: GJPKOK_02736 or GJPKOK_03604

2. O acetylhomoserine  thiol  lyase, EC 2.5.1.49
   O Acetyl L homoserine + Hydrogen sulfide => Acetate + H+ + L-Homocysteine  (cytosol)
   Genes: GJPKOK_03604

3. Adenosylhomocysteinase, EC 3.3.1.1
   S-Adenosyl-L-homocysteine + H2O <=> Adenosine + L-Homocysteine  (cytosol)
   Genes: GJPKOK_02853

4. Cystathionine beta synthase, EC 4.2.1.22
   L-Homocysteine + L-Serine => L-Cystathionine + H2O  (cytosol)
   Genes: GJPKOK_01189

5. Cystathionine g lyase, EC 4.4.1.1
   L-Cystathionine + H2O => 2-Oxobutanoate + L-Cysteine + Ammonium  (cytosol)
   Genes: GJPKOK_03432

6. O-succinylhomoserine lyase (L-cysteine), EC 2.5.1.48
   L-Cysteine + O-Succinyl-L-homoserine => L-Cystathionine + H+ + Succinate  (cytosol)
   Genes: GJPKOK_01190 or GJPKOK_03432 or GJPKOK_03604

7. O-succinylhomoserine lyase (H2S), EC 2.5.1.-, 2.5.1.48
   Hydrogen sulfide + O-Succinyl-L-homoserine <=> H+ + L-Homocysteine + Succinate  (cytosol)
   Genes: GJPKOK_00423 or GJPKOK_03604

8. Homocysteine S-methyltransferase, EC 2.1.1.10
   S-Adenosyl-L-methionine + L-Homocysteine => S-Adenosyl-L-homocysteine + H+ + L-Methionine  (cytosol)
   Genes: GJPKOK_02503

9. Cytosine 5 methyltransferase, EC 2.1.1.37
   S-Adenosyl-L-methionine + Cytosine <=> 5-Methylcytosine + S-Adenosyl-L-homocysteine + H+  (cytosol)

10. Methionine adenosyltransferase, EC 2.5.1.6
   ATP + H2O + L-Methionine => S-Adenosyl-L-methionine + Phosphate + Diphosphate  (cytosol)
   Genes: GJPKOK_02014

11. Methionine oxidation (spontaneous)
   Hydrogen peroxide + L-Methionine => H2O + L-Methionine Sulfoxide  (cytosol)
   Genes: none (spontaneous)

12. L-methionine-S-oxide reductase, EC 1.8.4.13, 1.8.4.14
   L-Methionine Sulfoxide + Reduced thioredoxin => H2O + L-Methionine + Oxidized thioredoxin  (cytosol)
   Genes: GJPKOK_00146 or GJPKOK_01185 or GJPKOK_01824 or (GJPKOK_00146 and GJPKOK_01824) or (GJPKOK_01185 and GJPKOK_01824)

13. Methionine oxidation 2 (spontaneous)
   Hydrogen peroxide + L-Methionine => H2O + L-methionine-R-sulfoxide  (cytosol)
   Genes: none (spontaneous)

14. L-methionine-R-sulfoxide reductase, EC 1.8.4.14
   L-methionine-R-sulfoxide + Reduced thioredoxin => H2O + L-Methionine + Oxidized thioredoxin  (cytosol)
   Genes: GJPKOK_00146 or GJPKOK_01185 or GJPKOK_01824 or GJPKOK_02350 or (GJPKOK_00146 and GJPKOK_01824) or (GJPKOK_01185 and GJPKOK_01824)

15. Methionine synthase, EC 2.1.1.13
   5-Methyltetrahydrofolate + L-Homocysteine => H+ + L-Methionine + 5,6,7,8-Tetrahydrofolate  (cytosol)
   Genes: GJPKOK_02302 or (GJPKOK_00612 and GJPKOK_01905)

16. 5 methyltetrahydropteroyltriglutamate homocysteine S methyltransferase, EC 2.1.1.14
   L-Homocysteine + 5 Methyltetrahydropteroyltri L glutamate C25H36N8O12 => L-Methionine + Tetrahydropteroyltri L glutamate C24H34N8O12  (cytosol)
   Genes: GJPKOK_01905

17. O succinylhomoserine lyase  elimination   reversible, EC 2.5.1.48, 4.2.99.9
   H2O + O-Succinyl-L-homoserine => 2-Oxobutanoate + H+ + Ammonium + Succinate  (cytosol)
   Genes: GJPKOK_01190

Genes: GJPKOK_02853, GJPKOK_03604, GJPKOK_03432, GJPKOK_01189, GJPKOK_02503, GJPKOK_02736, GJPKOK_02014, GJPKOK_02302, GJPKOK_00612, GJPKOK_01905, GJPKOK_00146, GJPKOK_01185, GJPKOK_01824, GJPKOK_02350, GJPKOK_01190, GJPKOK_00423